A KEGG organism pathway
Organism: Bradyrhizobium sp. BWA-3-5 (Prokaryotes > Bacteria > Alphaproteobacteria > Bradyrhizobium)
Genes are placed on KEGG's reference pathway by orthology. The organism may not use every step.
Only part of this genome's gene assignments is listed here.

[Reaction sequence 1 (genes listed for only part of it)]
Step 1: Phosphoenolpyruvate + D-Erythrose 4-phosphate => 2-Dehydro-3-deoxy-D-arabino-heptonate 7-phosphate. Phosphoenolpyruvate + D-Erythrose 4-phosphate + H2O <=> 2-Dehydro-3-deoxy-D-arabino-heptonate 7-phosphate + Orthophosphate (R01826, EC 2.5.1.54). Catalysed by 3-deoxy-7-phosphoheptulonate synthase: RX331_22905.
Step 2: 2-Dehydro-3-deoxy-D-arabino-heptonate 7-phosphate => 3-Dehydroquinate. 2-Dehydro-3-deoxy-D-arabino-heptonate 7-phosphate <=> 3-Dehydroquinate + Orthophosphate (R03083, EC 4.2.3.4). Catalysed by 3-dehydroquinate synthase: aroB (RX331_37045).
Step 3: 3-Dehydroquinate <=> 3-Dehydroshikimate. 3-Dehydroquinate <=> 3-Dehydroshikimate + H2O (R03084, EC 4.2.1.10). Catalysed by 3-dehydroquinate dehydratase II: RX331_10795.
Step 4: 3-Dehydroshikimate <=> Shikimate. Reaction R02413.
Step 5: Shikimate => Shikimate 3-phosphate. Reaction R02412.
Step 6: Shikimate 3-phosphate <=> 5-O-(1-Carboxyvinyl)-3-phosphoshikimate. Phosphoenolpyruvate + Shikimate 3-phosphate <=> Orthophosphate + 5-O-(1-Carboxyvinyl)-3-phosphoshikimate (R03460, EC 2.5.1.19). Catalysed by 3-phosphoshikimate 1-carboxyvinyltransferase: aroA (RX331_00485).
Step 7: 5-O-(1-Carboxyvinyl)-3-phosphoshikimate => Chorismate. 5-O-(1-Carboxyvinyl)-3-phosphoshikimate <=> Chorismate + Orthophosphate (R01714, EC 4.2.3.5). Catalysed by chorismate synthase: aroC (RX331_30425).

[Further reactions]
  Indoleglycerol phosphate <=> L-Tryptophan. L-Serine + Indoleglycerol phosphate <=> L-Tryptophan + D-Glyceraldehyde 3-phosphate + H2O (R02722, EC 4.2.1.20). Catalysed by tryptophan synthase alpha chain: trpA (RX331_00440).
  Phenylpyruvate <=> L-Phenylalanine. L-Phenylalanine + 2-Oxoglutarate <=> Phenylpyruvate + L-Glutamate (R00694, EC 2.6.1.9). Catalysed by histidinol-phosphate aminotransferase: hisC (RX331_04685), hisC (RX331_24545).
  3-(4-Hydroxyphenyl)pyruvate <=> L-Tyrosine. L-Tyrosine + 2-Oxoglutarate <=> 3-(4-Hydroxyphenyl)pyruvate + L-Glutamate (R00734, EC 2.6.1.9). Catalysed by histidinol-phosphate aminotransferase: hisC.
  3-Dehydroshikimate => 3,4-Dihydroxybenzoate. 3-Dehydroshikimate <=> 3,4-Dihydroxybenzoate + H2O (R01627, EC 4.2.1.118). Catalysed by 3-dehydroshikimate dehydratase: RX331_37310.
  Indoleglycerol phosphate <=> Indole. Indoleglycerol phosphate <=> Indole + D-Glyceraldehyde 3-phosphate (R02340, EC 4.2.1.20). Catalysed by tryptophan synthase alpha chain: trpA.
  Indole => L-Tryptophan. L-Serine + Indole <=> L-Tryptophan + H2O (R00674, EC 4.2.1.20). Catalysed by tryptophan synthase alpha chain: trpA.

The pathway described above: Phenylalanine, tyrosine and tryptophan biosynthesis - Bradyrhizobium sp. BWA-3-5
KEGG pathway brab00400
Class: Metabolism > Amino acid metabolism

[Modules complete in this genome]
  Shikimate pathway, phosphoenolpyruvate + erythrose-4P => chorismate (M00022)
